Lipoic acid metabolism - Bordetella bronchiseptica MO149
KEGG pathway bbm00785
Organism: Bordetella bronchiseptica MO149 (Prokaryotes > Bacteria > Betaproteobacteria > Bordetella)
Derived from the reference map by orthology, which does not show that the pathway is active here.
Class: Metabolism > Metabolism of cofactors and vitamins

## Pyruvate oxidation, pyruvate => acetyl-CoA (module M00307, complete in this genome)
1) Pyruvate + Thiamin diphosphate => 2-(alpha-Hydroxyethyl)thiamine diphosphate. Pyruvate + Thiamin diphosphate <=> 2-(alpha-Hydroxyethyl)thiamine diphosphate + CO2 (R00014, EC 1.2.4.1). Catalysed by pyruvate dehydrogenase E1 component: aceE (BN115_3343), aceE (BN115_2586).
2) 2-(alpha-Hydroxyethyl)thiamine diphosphate + Enzyme N6-(lipoyl)lysine <=> [Dihydrolipoyllysine-residue acetyltransferase] S-acetyldihydrolipoyllysine + Thiamin diphosphate (R03270, EC 1.2.4.1). Catalysed by pyruvate dehydrogenase E1 component: aceE.
3) [Dihydrolipoyllysine-residue acetyltransferase] S-acetyldihydrolipoyllysine => Acetyl-CoA + Enzyme N6-(dihydrolipoyl)lysine. Acetyl-CoA + Enzyme N6-(dihydrolipoyl)lysine <=> CoA + [Dihydrolipoyllysine-residue acetyltransferase] S-acetyldihydrolipoyllysine (R02569, EC 2.3.1.12). Catalysed by pyruvate dehydrogenase E2 component (dihydrolipoyllysine-residue acetyltransferase): BN115_4378, aceF (BN115_2585).
  Alternative to steps 1-3: Pyruvate => Acetyl-CoA. Pyruvate + CoA + NAD+ <=> Acetyl-CoA + CO2 + NADH + H+ (R00209, EC 1.2.1.104). Catalysed by pyruvate dehydrogenase E1 component: aceE; dihydrolipoyl dehydrogenase: lpdA (BN115_4370), odhL (BN115_3338), BN115_2138, lpdA (BN115_2584); pyruvate dehydrogenase E2 component (dihydrolipoyllysine-residue acetyltransferase): BN115_4378, aceF.
4) Enzyme N6-(dihydrolipoyl)lysine <=> Enzyme N6-(lipoyl)lysine. Enzyme N6-(dihydrolipoyl)lysine + NAD+ <=> Enzyme N6-(lipoyl)lysine + NADH + H+ (R07618, EC 1.8.1.4). Catalysed by dihydrolipoyl dehydrogenase: lpdA, odhL, BN115_2138.

## Lipoic acid biosynthesis, plants and bacteria, octanoyl-ACP => dihydrolipoyl-E2/H (module M00881, complete in this genome)
1) Octanoyl-[acp] => [Lipoyl-carrier protein E2]-N6-octanoyl-L-lysine. Octanoyl-[acp] + Lipoyl-carrier protein E2 <=> [Lipoyl-carrier protein E2]-N6-octanoyl-L-lysine + Acyl-carrier protein (R12427, EC 2.3.1.181). Catalysed by lipoyl(octanoyl) transferase: lipB (BN115_0160).
2) [Lipoyl-carrier protein E2]-N6-octanoyl-L-lysine => Enzyme N6-(dihydrolipoyl)lysine. [Lipoyl-carrier protein E2]-N6-octanoyl-L-lysine + [Fe-S] cluster scaffold protein carrying a [4Fe-4S]2+ cluster + 2 S-Adenosyl-L-methionine + 2 Reduced [2Fe-2S] ferredoxin + 8 H+ <=> Enzyme N6-(dihydrolipoyl)lysine + [Fe-S] cluster scaffold protein + 2 Hydrogen sulfide + 4 Fe2+ + 2 L-Methionine + 2 5'-Deoxyadenosine + 2 Oxidized [2Fe-2S] ferredoxin (R12423, EC 2.8.1.8). Catalysed by lipoyl synthase: lipA (BN115_0161).
3) From the substrate of step 1: Octanoyl-[acp] => [Glycine cleavage system H]-N6-octanoyl-L-lysine. Octanoyl-[acp] + Glycine cleavage system H <=> [Glycine cleavage system H]-N6-octanoyl-L-lysine + Acyl-carrier protein (R12428, EC 2.3.1.181). Catalysed by lipoyl(octanoyl) transferase: lipB.
4) [Glycine cleavage system H]-N6-octanoyl-L-lysine => Dihydrolipoylprotein. [Glycine cleavage system H]-N6-octanoyl-L-lysine + [Fe-S] cluster scaffold protein carrying a [4Fe-4S]2+ cluster + 2 S-Adenosyl-L-methionine + 2 Reduced [2Fe-2S] ferredoxin + 8 H+ <=> Dihydrolipoylprotein + [Fe-S] cluster scaffold protein + 2 Hydrogen sulfide + 4 Fe2+ + 2 L-Methionine + 2 5'-Deoxyadenosine + 2 Oxidized [2Fe-2S] ferredoxin (R12424, EC 2.8.1.8). Catalysed by lipoyl synthase: lipA.

## Glycine cleavage system (module M00621, complete in this genome)
1) Glycine + Lipoylprotein <=> [Protein]-S8-aminomethyldihydrolipoyllysine + CO2 (R03425, EC 1.4.4.2). Catalysed by glycine cleavage system P protein (glycine dehydrogenase): gcvP (BN115_0824).
2) [Protein]-S8-aminomethyldihydrolipoyllysine + Tetrahydrofolate <=> Dihydrolipoylprotein + 5,10-Methylenetetrahydrofolate + Ammonia (R04125, EC 2.1.2.10). Catalysed by glycine cleavage system T protein (aminomethyltransferase): gcvT (BN115_0822).
3) Dihydrolipoylprotein <=> Lipoylprotein. Dihydrolipoylprotein + NAD+ <=> Lipoylprotein + NADH + H+ (R03815, EC 1.8.1.4). Catalysed by dihydrolipoyl dehydrogenase: lpdA, odhL, BN115_2138.
4) From the substrate of step 2: Glycine + Tetrahydrofolate => Ammonia + 5,10-Methylenetetrahydrofolate. Glycine + Tetrahydrofolate + NAD+ <=> 5,10-Methylenetetrahydrofolate + Ammonia + CO2 + NADH + H+ (R01221, EC 1.4.1.27). Catalysed by glycine cleavage system P protein (glycine dehydrogenase): gcvP; dihydrolipoyl dehydrogenase: lpdA, odhL, BN115_2138; glycine cleavage system T protein (aminomethyltransferase): gcvT; glycine cleavage system H protein: gcvH (BN115_0823).

## Further reactions
  2-Oxoglutarate + Thiamin diphosphate => 3-Carboxy-1-hydroxypropyl-ThPP. 2-Oxoglutarate + Thiamin diphosphate <=> 3-Carboxy-1-hydroxypropyl-ThPP + CO2 (R00621, EC 1.2.4.2). Catalysed by 2-oxoglutarate dehydrogenase E1 component: odhA (BN115_3340).
  3-Carboxy-1-hydroxypropyl-ThPP + Enzyme N6-(lipoyl)lysine <=> [Dihydrolipoyllysine-residue succinyltransferase] S-succinyldihydrolipoyllysine + Thiamin diphosphate (R03316, EC 1.2.4.2). Catalysed by 2-oxoglutarate dehydrogenase E1 component: odhA.
  [Dihydrolipoyllysine-residue succinyltransferase] S-glutaryldihydrolipoyllysine => Enzyme N6-(dihydrolipoyl)lysine + Glutaryl-CoA. Glutaryl-CoA + Enzyme N6-(dihydrolipoyl)lysine <=> CoA + [Dihydrolipoyllysine-residue succinyltransferase] S-glutaryldihydrolipoyllysine (R02571, EC 2.3.1.61). Catalysed by 2-oxoglutarate dehydrogenase E2 component (dihydrolipoamide succinyltransferase): odhB (BN115_3339).
  [Dihydrolipoyllysine-residue succinyltransferase] S-succinyldihydrolipoyllysine => Succinyl-CoA + Enzyme N6-(dihydrolipoyl)lysine. Succinyl-CoA + Enzyme N6-(dihydrolipoyl)lysine <=> CoA + [Dihydrolipoyllysine-residue succinyltransferase] S-succinyldihydrolipoyllysine (R02570, EC 2.3.1.61). Catalysed by 2-oxoglutarate dehydrogenase E2 component (dihydrolipoamide succinyltransferase): odhB.
  (R)-Lipoate => Lipoyl-AMP. ATP + (R)-Lipoate <=> Diphosphate + Lipoyl-AMP (R07770, EC 6.3.1.20). Catalysed by lipoate---protein ligase: BN115_2253.
  Octanoic acid => [Lipoyl-carrier protein E2]-N6-octanoyl-L-lysine. ATP + Octanoic acid + Lipoyl-carrier protein E2 <=> [Lipoyl-carrier protein E2]-N6-octanoyl-L-lysine + AMP + Diphosphate (R12429, EC 6.3.1.20). Catalysed by lipoate---protein ligase: BN115_2253.
  (R)-Lipoate => Lipoylprotein. ATP + (R)-Lipoate + Glycine cleavage system H <=> Lipoylprotein + AMP + Diphosphate (R12433, EC 6.3.1.20). Catalysed by lipoate---protein ligase: BN115_2253.
  Dihydrolipoate => Dihydrolipoyl-AMP. ATP + Dihydrolipoate <=> Dihydrolipoyl-AMP + Diphosphate (R12434). Catalysed by lipoate---protein ligase: BN115_2253.
  (R)-Lipoate => Enzyme N6-(lipoyl)lysine. ATP + (R)-Lipoate + Lipoyl-carrier protein E2 <=> Enzyme N6-(lipoyl)lysine + AMP + Diphosphate (R12449, EC 6.3.1.20). Catalysed by lipoate---protein ligase: BN115_2253.

## Modules complete in this genome
  Glycine cleavage system (M00621)
  Pyruvate oxidation, pyruvate => acetyl-CoA (M00307)
  Lipoic acid biosynthesis, plants and bacteria, octanoyl-ACP => dihydrolipoyl-E2/H (M00881)
